Lactobacillus pentosus MP-10 (Tjmoutinho/Lactobacillus): Methane metabolism
Organism: Lactiplantibacillus pentosus
4 reactions and 7 genes.
The model file names no subsystems; reactions are grouped by the subsystem or pathway that their identifiers have in BiGG, VMH, KEGG or MetaCyc, so a group may be only a fragment of its pathway.

1. D-arabino-hex-3-ulose-6-phosphate isomerase, EC 5.3.1.27
   D-arabino-6-Phospho-hex-3-ulose <-> D-fructose-6-phosphate  (cytosol)
   Genes: 1028490_._4_._peg_._3654 or 1028490_._4_._peg_._3693

2. ATP:D-fructose-6-phosphate 1-phosphotransferase, EC 2.7.1.11
   ATP + D-fructose-6-phosphate <-> ADP + H+ + D-fructose-1,6-bisphosphate  (cytosol)
   Genes: 1028490_._4_._peg_._2077 or (1028490_._4_._peg_._1205 or 1028490_._4_._peg_._1504)

3. D-Fructose-1,6-bisphosphate 1-phosphohydrolase, EC 3.1.3.11
   H2O + D-fructose-1,6-bisphosphate -> Phosphate + D-fructose-6-phosphate  (cytosol)
   Genes: 1028490_._4_._peg_._2668

4. D-fructose-1,6-bisphosphate D-glyceraldehyde-3-phosphate-lyase (glycerone-phosphate-forming), EC 4.1.2.13
   D-fructose-1,6-bisphosphate <-> Glycerone-phosphate + Glyceraldehyde3-phosphate  (cytosol)
   Genes: 1028490_._4_._peg_._560